One subsystem of Lactobacillus plantarum strain CGMCC 8198 (Tjmoutinho/Lactobacillus), a genome-scale metabolic model of Lactiplantibacillus plantarum: 3 reactions and 3 genes.
The model file names no subsystems; reactions are grouped by the subsystem or pathway that their identifiers have in BiGG, VMH, KEGG or MetaCyc, so a group may be only a fragment of its pathway.

1. CTP:ethanolamine-phosphate cytidylyltransferase, EC 2.7.7.14
   CTP + Ciliatine <-> PPi + H+ + CMPciliatine  (cytosol)
   Genes: 1590_._308_._peg_._1079

2. (2-Aminoethyl)phosphonate:pyruvate aminotransferase, EC 2.6.1.37
   Pyruvate + Ciliatine <-> L-Alanine + Phosphonoacetaldehyde  (cytosol)
   Genes: 1590_._308_._peg_._363

3. 2-Phosphonoacetaldehyde phosphonohydrolase, EC 3.11.1.1
   H2O + Phosphonoacetaldehyde -> Phosphate + H+ + Acetaldehyde  (cytosol)
   Genes: 1590_._308_._peg_._364

Genes: 1590_._308_._peg_._1079, 1590_._308_._peg_._364, 1590_._308_._peg_._363

Subsystem: Phosphonate and phosphinate metabolism